Pyruvate metabolism in an organism or community that the file does not name
Subsystem of lane121s003951_bin.1.p (franciscozorrilla/soil_auxo), a genome-scale metabolic model of an organism or community that the file does not name. It holds 7 reactions and 5 genes.
The model file names no subsystems; reactions are grouped by the subsystem or pathway that their identifiers have in BiGG, VMH, KEGG or MetaCyc, so a group may be only a fragment of its pathway.

reaction | equation | compartment | EC | gene rule | PMID
ACKr: Acetate kinase | Acetate + ATP <-> Acetyl phosphate + ADP | cytosol | 2.7.2.1, 2.7.2.15 | NODE_5_length_209050_cov_156_947409_179 | -
ACS: Acetyl-CoA synthetase | Acetate + ATP + CoA -> Acetyl-CoA + AMP + Diphosphate | cytosol | 6.2.1.1 | - | -
ACALD: Acetaldehyde dehydrogenase (acetylating) | Acetaldehyde + CoA + NAD+ <-> Acetyl-CoA + H+ + NADH | cytosol | 1.2.1.10 | NODE_30_length_35333_cov_178_012225_8 | -
ALCD2x: Alcohol dehydrogenase (ethanol) | Ethanol + NAD+ <-> Acetaldehyde + H+ + NADH | cytosol | 1.1.1.1, 1.1.1.71 | NODE_30_length_35333_cov_178_012225_8 or NODE_5_length_209050_cov_156_947409_147 | -
ALR3: Aldose reductase (acetol) | Acetol cytosol + H+ + NADPH -> (S)-Propane-1,2-diol + NADP+ | cytosol | - | - | -
DMALRED: (S)-Malate:(acceptor) oxidoreductase | FAD + L-Malate -> FADH2 + Oxaloacetate | cytosol | 1.1.5.4 | NODE_5_length_209050_cov_156_947409_188 | -
NAabcO: Sodium transport out via ABC system | ATP [cytosol] + H2O [cytosol] + Sodium [cytosol] -> ADP [cytosol] + H+ [cytosol] + Sodium [extracellular space] + Phosphate [cytosol] | several | 3.6.3.15, 3.6.3.7 | NODE_19_length_90366_cov_132_444816_10 | -